A KEGG organism pathway
Organism: Kroppenstedtia eburnea (Prokaryotes > Bacteria > Bacilli > Kroppenstedtia) (part 2 of 2)
The steps and any description are KEGG's general ones. This genome's genes are matched to them by orthology.

Further reactions:
* L-Phenylalanine <=> Phenylpyruvate. L-Phenylalanine + H2O + NAD+ <=> Phenylpyruvate + Ammonia + NADH + H+ (R00688, EC 1.4.1.20). Catalysed by phenylalanine dehydrogenase: GXN75_03355.
* L-Aspartate <=> Oxaloacetate. L-Aspartate + 2-Oxoglutarate <=> Oxaloacetate + L-Glutamate (R00355, EC 2.6.1.1). Catalysed by aspartate aminotransferase: GXN75_08865.
* Oxaloacetate <=> Phosphoenolpyruvate. ATP + Oxaloacetate <=> ADP + Phosphoenolpyruvate + CO2 (R00341, EC 4.1.1.49). Catalysed by phosphoenolpyruvate carboxykinase (ATP): pckA (GXN75_02760).
* Glycerone phosphate <=> sn-Glycerol 1-phosphate. sn-Glycerol 1-phosphate + NAD+ <=> Glycerone phosphate + NADH + H+ (R05679, EC 1.1.1.261). Catalysed by glycerol-1-phosphate dehydrogenase [NAD(P)+]: GXN75_02510, GXN75_05345.
* sn-Glycerol 1-phosphate <=> Heptaprenylglyceryl phosphate. sn-Glycerol 1-phosphate + all-trans-Heptaprenyl diphosphate <=> Heptaprenylglyceryl phosphate + Diphosphate (R12699, EC 2.5.1.-). Catalysed by heptaprenylglyceryl phosphate synthase: GXN75_02590.
* Heptaprenylglycerol <=> Diacetylheptaprenylglycerol. Heptaprenylglycerol + 2 Acetyl-CoA <=> Diacetylheptaprenylglycerol + 2 CoA (R12701, EC 2.3.1.-). Catalysed by heptaprenylglycerol acetyltransferase: GXN75_16345.
* Glycerone phosphate <=> sn-Glycerol 1-phosphate. sn-Glycerol 1-phosphate + NADP+ <=> Glycerone phosphate + NADPH + H+ (R05680, EC 1.1.1.261). Catalysed by glycerol-1-phosphate dehydrogenase [NAD(P)+]: GXN75_02510, GXN75_05345.
* Pyruvate <=> Phosphoenolpyruvate. ATP + Pyruvate <=> ADP + Phosphoenolpyruvate (R00200, EC 2.7.1.40). Catalysed by pyruvate kinase: pyk (GXN75_06265).
* Pyruvate <=> Acetyl-CoA. Pyruvate + CoA + NAD+ <=> Acetyl-CoA + CO2 + NADH + H+ (R00209, EC 1.2.1.104). Catalysed by pyruvate dehydrogenase E1 component subunit alpha: pdhA (GXN75_02785); pyruvate dehydrogenase E1 component subunit beta: GXN75_02790; dihydrolipoyl dehydrogenase: lpdA; pyruvate dehydrogenase E2 component (dihydrolipoyllysine-residue acetyltransferase): GXN75_02795.
* Pyruvate <=> Acetyl-CoA. 2 Reduced ferredoxin + Acetyl-CoA + CO2 + 2 H+ <=> 2 Oxidized ferredoxin + Pyruvate + CoA (R01196, EC 1.2.7.11). Catalysed by 2-oxoglutarate/2-oxoacid ferredoxin oxidoreductase subunit alpha: GXN75_09375; 2-oxoglutarate/2-oxoacid ferredoxin oxidoreductase subunit beta: GXN75_09370.
* L-Tyrosine <=> 3-(4-Hydroxyphenyl)pyruvate. L-Tyrosine + H2O + Oxygen <=> 3-(4-Hydroxyphenyl)pyruvate + Ammonia + Hydrogen peroxide (R00729, EC 1.4.3.2). Catalysed by L-amino-acid oxidase: GXN75_03055.
* L-Tyrosine <=> 3-(4-Hydroxyphenyl)pyruvate. L-Tyrosine + 2-Oxoglutarate <=> 3-(4-Hydroxyphenyl)pyruvate + L-Glutamate (R00734, EC 2.6.1.1, 2.6.1.9). Catalysed by aspartate aminotransferase: GXN75_08865; histidinol-phosphate aminotransferase: GXN75_01940, GXN75_08670.
* L-Tyrosine <=> 3-(4-Hydroxyphenyl)pyruvate. L-Tyrosine + H2O + NAD+ <=> 3-(4-Hydroxyphenyl)pyruvate + Ammonia + NADH + H+ (R09830, EC 1.4.1.20). Catalysed by phenylalanine dehydrogenase: GXN75_03355.
* Dimethylallyl diphosphate <=> tRNA containing 6-isopentenyladenosine. Dimethylallyl diphosphate + tRNA adenine <=> Diphosphate + tRNA containing 6-isopentenyladenosine (R01122, EC 2.5.1.75). Catalysed by tRNA dimethylallyltransferase: miaA (GXN75_09305).
* Dimethylallyl diphosphate <=> 1-Hydroxy-2-methyl-2-butenyl 4-diphosphate. Dimethylallyl diphosphate + 2 Oxidized ferredoxin + H2O <=> 1-Hydroxy-2-methyl-2-butenyl 4-diphosphate + 2 Reduced ferredoxin + 2 H+ (R08210, EC 1.17.7.4). Catalysed by 4-hydroxy-3-methylbut-2-en-1-yl diphosphate reductase: GXN75_15730.
* Menaquinone <=> Menaquinol. Menaquinone + H+ + NADH <=> Menaquinol + NAD+ (R02964, EC 1.6.5.2). Catalysed by NAD(P)H dehydrogenase (quinone): wrbA (GXN75_08875).
* Phylloquinol <=> Phylloquinone. Phylloquinone + NADH + H+ <=> Phylloquinol + NAD+ (R03816, EC 1.6.5.2). Catalysed by NAD(P)H dehydrogenase (quinone): wrbA.
* L-Valine <=> 3-Methyl-2-oxobutanoic acid. L-Valine + H2O + NAD+ <=> 3-Methyl-2-oxobutanoic acid + Ammonia + NADH + H+ (R01434, EC 1.4.1.9). Catalysed by leucine dehydrogenase: GXN75_08095.
* L-Isoleucine <=> (S)-3-Methyl-2-oxopentanoic acid. L-Isoleucine + NAD+ + H2O <=> (S)-3-Methyl-2-oxopentanoic acid + Ammonia + NADH + H+ (R02196, EC 1.4.1.9). Catalysed by leucine dehydrogenase: GXN75_08095.
* 2-Oxoglutarate <=> Succinyl-CoA. 2 Reduced ferredoxin + Succinyl-CoA + CO2 + 2 H+ <=> 2 Oxidized ferredoxin + 2-Oxoglutarate + CoA (R01197, EC 1.2.7.11, 1.2.7.3). Catalysed by 2-oxoglutarate/2-oxoacid ferredoxin oxidoreductase subunit alpha: GXN75_09375; 2-oxoglutarate/2-oxoacid ferredoxin oxidoreductase subunit beta: GXN75_09370.
* 2-Oxoglutarate <=> Succinyl-CoA. 2-Oxoglutarate + CoA + NAD+ <=> Succinyl-CoA + CO2 + NADH + H+ (R08549, EC 1.2.1.105). Catalysed by 2-oxoglutarate dehydrogenase E1 component: GXN75_12980; dihydrolipoyl dehydrogenase: lpdA; 2-oxoglutarate dehydrogenase E2 component (dihydrolipoamide succinyltransferase): odhB (GXN75_12975).
* L-Glutamate <=> L-Glutamyl 5-phosphate. ATP + L-Glutamate <=> ADP + L-Glutamyl 5-phosphate (R00239, EC 2.7.2.11). Catalysed by glutamate 5-kinase: GXN75_10020.
* L-Glutamate <=> N-Acetyl-L-glutamate. Acetyl-CoA + L-Glutamate <=> CoA + N-Acetyl-L-glutamate (R00259, EC 2.3.1.1). Catalysed by glutamate N-acetyltransferase / amino-acid N-acetyltransferase: argJ (GXN75_16485).
* N-Acetyl-L-glutamate <=> N-Acetyl-L-glutamate 5-phosphate. ATP + N-Acetyl-L-glutamate <=> ADP + N-Acetyl-L-glutamate 5-phosphate (R02649, EC 2.7.2.8). Catalysed by acetylglutamate kinase: argB (GXN75_16480).
* L-Glutamate + L-Aspartate 4-semialdehyde <=> 2-Oxoglutarate + L-2,4-Diaminobutanoate (R06977, EC 2.6.1.76). Catalysed by diaminobutyrate-2-oxoglutarate transaminase: ectB (GXN75_13275).
* Uroporphyrinogen I <=> Coproporphyrinogen I. Uroporphyrinogen I <=> Coproporphyrinogen I + 4 CO2 (R04972, EC 4.1.1.37). Catalysed by uroporphyrinogen decarboxylase: hemE.
* Coproporphyrinogen III <=> Coproporphyrin III. Coproporphyrinogen III + 3 Oxygen <=> Coproporphyrin III + 3 Hydrogen peroxide (R04178, EC 1.3.3.15). Catalysed by protoporphyrinogen/coproporphyrinogen III oxidase: hemY.
* Heme <=> Heme O. Heme + H2O + trans,trans-Farnesyl diphosphate <=> Heme O + Diphosphate (R07411, EC 2.5.1.141). Catalysed by heme o synthase: cyoE (GXN75_15185), GXN75_15215.
* Heme O <=> Heme A. Heme O + H2O + 2 Acceptor <=> Heme A + 2 Reduced acceptor (R07412, EC 1.17.99.9). Catalysed by heme a synthase: GXN75_08335.
* Heme <=> 5-Oxo-delta-bilirubin. Heme + 5 Reduced acceptor + 4 Oxygen <=> 5-Oxo-delta-bilirubin + Fe2+ + Formaldehyde + 5 Acceptor + 4 H2O (R10468, EC 1.14.99.48). Catalysed by heme oxygenase (staphylobilin-producing): GXN75_11305.
* 3-Phospho-D-glycerate <=> 3-Phospho-D-glyceroyl phosphate. ATP + 3-Phospho-D-glycerate <=> ADP + 3-Phospho-D-glyceroyl phosphate (R01512, EC 2.7.2.3). Catalysed by phosphoglycerate kinase: GXN75_16175.
* 3-Phospho-D-glycerate <=> 3-Phosphonooxypyruvate. 3-Phospho-D-glycerate + NAD+ <=> 3-Phosphonooxypyruvate + NADH + H+ (R01513, EC 1.1.1.95). Catalysed by D-3-phosphoglycerate dehydrogenase / 2-oxoglutarate reductase: GXN75_08430.
* L-Serine <=> Pyruvate. L-Serine <=> Pyruvate + Ammonia (R00220, EC 4.3.1.17, 4.3.1.19). Catalysed by L-serine dehydratase: sdaAA (GXN75_10645), sdaAB (GXN75_10650); threonine dehydratase: ilvA (GXN75_10910).
* L-Cystathionine <=> L-Cysteine. L-Cystathionine + H2O <=> L-Cysteine + Ammonia + 2-Oxobutanoate (R01001, EC 4.4.1.1). Catalysed by cystathionine gamma-lyase / homocysteine desulfhydrase: GXN75_04830.
* L-Cystathionine <=> L-Homocysteine. L-Cystathionine + H2O <=> L-Homocysteine + Ammonia + Pyruvate (R01286, EC 4.4.1.13). Catalysed by cysteine-S-conjugate beta-lyase: GXN75_12640.
* L-Homocysteine <=> L-Methionine. 5-Methyltetrahydrofolate + L-Homocysteine <=> Tetrahydrofolate + L-Methionine (R00946, EC 2.1.1.13). Catalysed by 5-methyltetrahydrofolate--homocysteine methyltransferase: metH (GXN75_15745); methionine synthase / methylenetetrahydrofolate reductase (NADH): GXN75_15740.
* 2-(2'-Methylthio)ethylmalic acid <=> 3-(2'-Methylthio)ethylmalic acid (R08620, EC 4.2.1.170). Catalysed by 3-isopropylmalate/(R)-2-methylmalate dehydratase large subunit: leuC.
* 2-Oxo-5-methylthiopentanoic acid <=> Homomethionine. 2-Oxo-5-methylthiopentanoic acid + L-Amino acid <=> Homomethionine + 2-Oxo acid (R08622, EC 2.6.1.-). Catalysed by branched-chain amino acid aminotransferase: ilvE.
* D-Glycerate <=> 2-Phospho-D-glycerate. D-Glycerate + ATP <=> 2-Phospho-D-glycerate + ADP (R08572, EC 2.7.1.165). Catalysed by glycerate 2-kinase: GXN75_06110.
* 2-Phospho-D-glycerate <=> Phosphoenolpyruvate. 2-Phospho-D-glycerate <=> Phosphoenolpyruvate + H2O (R00658, EC 4.2.1.11). Catalysed by enolase 1/2/3: eno (GXN75_16160).
* 2-Phospho-D-glycerate <=> 3-Phospho-D-glycerate (R01518, EC 5.4.2.11, 5.4.2.12). Catalysed by 2,3-bisphosphoglycerate-independent phosphoglycerate mutase: GXN75_16165; 2,3-bisphosphoglycerate-dependent phosphoglycerate mutase: GXN75_14215.
* Ammonia <=> L-Glutamine. L-Glutamine + H2O <=> L-Glutamate + Ammonia (R00256, EC 3.5.1.2, 6.3.5.5). Catalysed by glutaminase: glsA (GXN75_14035); carbamoyl-phosphate synthase large subunit: carB, GXN75_16465; carbamoyl-phosphate synthase small subunit: carA, GXN75_16470; phosphoribosylformylglycinamidine synthase subunit PurQ / glutaminase: purQ (GXN75_02455).
* L-Proline <=> (S)-1-Pyrroline-5-carboxylate. L-Proline + NAD+ <=> (S)-1-Pyrroline-5-carboxylate + NADH + H+ (R01248, EC 1.5.1.2). Catalysed by pyrroline-5-carboxylate reductase: proC (GXN75_15245).
* L-Proline <=> (S)-1-Pyrroline-5-carboxylate. L-Proline + NADP+ <=> (S)-1-Pyrroline-5-carboxylate + NADPH + H+ (R01251, EC 1.5.1.2). Catalysed by pyrroline-5-carboxylate reductase: proC.
* L-Proline <=> (S)-1-Pyrroline-5-carboxylate. L-Proline + Quinone <=> (S)-1-Pyrroline-5-carboxylate + Hydroquinone (R01253, EC 1.5.5.2). Catalysed by proline dehydrogenase: GXN75_07325, GXN75_15530.
* ATP + Glycerol <=> ADP + sn-Glycerol 3-phosphate (R00847, EC 2.7.1.30). Catalysed by glycerol kinase: glpK (GXN75_10830).
* Links D-Glyceraldehyde and D-Glycerate. D-Glyceraldehyde + NAD+ + H2O <=> D-Glycerate + NADH + H+ (R01752, EC 1.2.1.3). Catalysed by aldehyde dehydrogenase (NAD+): GXN75_05220.
* Links Triacylglycerol and 1,2-Diacyl-sn-glycerol. Triacylglycerol + H2O <=> 1,2-Diacyl-sn-glycerol + Fatty acid (R02250, EC 3.1.1.3). Catalysed by triacylglycerol lipase: GXN75_14565.
* CDP-diacylglycerol <=> Phosphatidylserine. CDP-diacylglycerol + L-Serine <=> CMP + Phosphatidylserine (R01800, EC 2.7.8.8). Catalysed by CDP-diacylglycerol---serine O-phosphatidyltransferase: pssA (GXN75_01130).
* Phosphatidylserine <=> Phosphatidylethanolamine. Phosphatidylserine <=> Phosphatidylethanolamine + CO2 (R02055, EC 4.1.1.65). Catalysed by phosphatidylserine decarboxylase: psd (GXN75_13685).
* Phosphatidate <=> CDP-diacylglycerol. CTP + Phosphatidate <=> Diphosphate + CDP-diacylglycerol (R01799, EC 2.7.7.41). Catalysed by phosphatidate cytidylyltransferase: GXN75_09660.
* Phosphatidate <=> 1-Acyl-sn-glycerol 3-phosphate. Phosphatidate + CoA <=> 1-Acyl-sn-glycerol 3-phosphate + Acyl-CoA (R02241, EC 2.3.1.51). Catalysed by 1-acyl-sn-glycerol-3-phosphate acyltransferase: GXN75_08520, GXN75_17295.
* 1,2-Diacyl-sn-glycerol <=> Phosphatidate. ATP + 1,2-Diacyl-sn-glycerol <=> ADP + Phosphatidate (R02240, EC 2.7.1.107). Catalysed by diacylglycerol kinase (ATP): GXN75_12335; diacylglycerol kinase (ATP): GXN75_08220, GXN75_14195.
* ADP <=> ATP. ATP + NDP <=> ADP + Nucleoside triphosphate (R00331, EC 2.7.4.6). Catalysed by nucleoside-diphosphate kinase: ndk (GXN75_08615).
* L-Ornithine <=> L-Glutamate 5-semialdehyde. L-Ornithine + 2-Oxoglutarate <=> L-Glutamate 5-semialdehyde + L-Glutamate (R00667, EC 2.6.1.13). Catalysed by ornithine--oxo-acid transaminase: GXN75_12655.
* L-Glutamate 5-semialdehyde <=> L-Glutamyl 5-phosphate. L-Glutamate 5-semialdehyde + Orthophosphate + NADP+ <=> L-Glutamyl 5-phosphate + NADPH + H+ (R03313, EC 1.2.1.41). Catalysed by glutamate-5-semialdehyde dehydrogenase: GXN75_10025.
* N-Acetyl-L-glutamate 5-semialdehyde <=> N-Acetyl-L-glutamate 5-phosphate. N-Acetyl-L-glutamate 5-semialdehyde + Orthophosphate + NADP+ <=> N-Acetyl-L-glutamate 5-phosphate + NADPH + H+ (R03443, EC 1.2.1.38). Catalysed by N-acetyl-gamma-glutamyl-phosphate reductase: argC (GXN75_16490).
* S-Adenosylmethioninamine + Putrescine <=> Spermidine. S-Adenosylmethioninamine + Putrescine <=> 5'-Methylthioadenosine + Spermidine (R01920, EC 2.5.1.16). Catalysed by spermidine synthase: speE (GXN75_14640), speE (GXN75_17160).
* sn-Glycerol 3-phosphate <=> Glycerone phosphate. sn-Glycerol 3-phosphate + NAD+ <=> Glycerone phosphate + NADH + H+ (R00842, EC 1.1.1.94). Catalysed by glycerol-3-phosphate dehydrogenase (NAD(P)+): GXN75_08545.
* sn-Glycerol 3-phosphate <=> Glycerone phosphate. sn-Glycerol 3-phosphate + NADP+ <=> Glycerone phosphate + NADPH + H+ (R00844, EC 1.1.1.94). Catalysed by glycerol-3-phosphate dehydrogenase (NAD(P)+): GXN75_08545.
* sn-Glycerol 3-phosphate <=> Glycerone phosphate. sn-Glycerol 3-phosphate + FAD <=> Glycerone phosphate + FADH2 (R00848, EC 1.1.5.3). Catalysed by glycerol-3-phosphate dehydrogenase: GXN75_10820.
* sn-Glycerol 3-phosphate <=> 1-Acyl-sn-glycerol 3-phosphate. Acyl phosphate + sn-Glycerol 3-phosphate <=> 1-Acyl-sn-glycerol 3-phosphate + Orthophosphate (R12241, EC 2.3.1.275). Catalysed by acyl phosphate:glycerol-3-phosphate acyltransferase: GXN75_02665, plsY (GXN75_08540).
* D-Ribulose 5-phosphate <=> D-Xylulose 5-phosphate (R01529, EC 5.1.3.1). Catalysed by ribulose-phosphate 3-epimerase: GXN75_10705.
* 2-Polyprenyl-6-methoxy-1,4-benzoquinone <=> 2-Polyprenyl-3-methyl-6-methoxy-1,4-benzoquinone. 2-Polyprenyl-6-methoxy-1,4-benzoquinone + S-Adenosyl-L-methionine <=> 2-Polyprenyl-3-methyl-6-methoxy-1,4-benzoquinone + S-Adenosyl-L-homocysteine (R08774). Catalysed by demethylmenaquinone methyltransferase / 2-methoxy-6-polyprenyl-1,4-benzoquinol methylase: GXN75_08605.
* D-Fructose 6-phosphate <=> D-Fructose 1,6-bisphosphate. ATP + D-Fructose 6-phosphate <=> ADP + D-Fructose 1,6-bisphosphate (R00756, EC 2.7.1.11). Catalysed by 6-phosphofructokinase 1: pfkA (GXN75_06260).
* D-Fructose 1,6-bisphosphate <=> Glycerone phosphate + D-Glyceraldehyde 3-phosphate (R01068, EC 4.1.2.13). Catalysed by fructose-bisphosphate aldolase, class II: fba (GXN75_16995).
* D-Glyceraldehyde 3-phosphate <=> Glycerone phosphate (R01015, EC 5.3.1.1). Catalysed by triosephosphate isomerase (TIM): GXN75_16170.
* D-Glyceraldehyde 3-phosphate <=> 3-Phospho-D-glyceroyl phosphate. D-Glyceraldehyde 3-phosphate + Orthophosphate + NAD+ <=> 3-Phospho-D-glyceroyl phosphate + NADH + H+ (R01061, EC 1.2.1.12, 1.2.1.59). Catalysed by glyceraldehyde 3-phosphate dehydrogenase (phosphorylating): gap (GXN75_16180); glyceraldehyde-3-phosphate dehydrogenase (NAD(P)+) (phosphorylating): GXN75_06445.
* D-Glyceraldehyde 3-phosphate <=> 3-Phospho-D-glyceroyl phosphate. D-Glyceraldehyde 3-phosphate + Orthophosphate + NADP+ <=> 3-Phospho-D-glyceroyl phosphate + NADPH + H+ (R01063, EC 1.2.1.59). Catalysed by glyceraldehyde-3-phosphate dehydrogenase (NAD(P)+) (phosphorylating): GXN75_06445.
* D-Glyceraldehyde 3-phosphate + D-Fructose 6-phosphate <=> D-Erythrose 4-phosphate + D-Xylulose 5-phosphate. D-Fructose 6-phosphate + D-Glyceraldehyde 3-phosphate <=> D-Erythrose 4-phosphate + D-Xylulose 5-phosphate (R01067, EC 2.2.1.1). Catalysed by transketolase: GXN75_10225, GXN75_10230, tkt (GXN75_13600).
* D-Glyceraldehyde 3-phosphate + Sedoheptulose 7-phosphate <=> D-Xylulose 5-phosphate + D-Ribose 5-phosphate. Sedoheptulose 7-phosphate + D-Glyceraldehyde 3-phosphate <=> D-Ribose 5-phosphate + D-Xylulose 5-phosphate (R01641, EC 2.2.1.1). Catalysed by transketolase: GXN75_10225, GXN75_10230, tkt.
* D-Ribose 5-phosphate <=> 5-Phospho-alpha-D-ribose 1-diphosphate. ATP + D-Ribose 5-phosphate <=> AMP + 5-Phospho-alpha-D-ribose 1-diphosphate (R01049, EC 2.7.6.1). Catalysed by ribose-phosphate pyrophosphokinase: GXN75_00660.
* D-Ribose 5-phosphate <=> D-Ribulose 5-phosphate (R01056, EC 5.3.1.6). Catalysed by ribose 5-phosphate isomerase B: rpiB (GXN75_16910).
* D-Glyceraldehyde 3-phosphate + Sedoheptulose 7-phosphate <=> D-Erythrose 4-phosphate + D-Fructose 6-phosphate. Sedoheptulose 7-phosphate + D-Glyceraldehyde 3-phosphate <=> D-Erythrose 4-phosphate + D-Fructose 6-phosphate (R08575, EC 2.2.1.2). Catalysed by transaldolase: fsa (GXN75_16990).
* D-Fructose 6-phosphate <=> D-Fructose 1,6-bisphosphate. D-Fructose 1,6-bisphosphate + H2O <=> D-Fructose 6-phosphate + Orthophosphate (R00762, EC 3.1.3.11). Catalysed by fructose-1,6-bisphosphatase II: glpX (GXN75_16980).
* 2-Oxoadipate <=> Glutaryl-CoA. 2-Oxoadipate + CoA + NAD+ <=> Glutaryl-CoA + CO2 + NADH + H+ (R01933, EC 1.2.1.-). Catalysed by dihydrolipoyl dehydrogenase: lpdA; 2-oxoglutarate dehydrogenase E2 component (dihydrolipoamide succinyltransferase): odhB.
* Indole <=> L-Tryptophan. L-Serine + Indole <=> L-Tryptophan + H2O (R00674, EC 4.2.1.20). Catalysed by tryptophan synthase alpha chain: GXN75_08665; tryptophan synthase beta chain: trpB.
* S-Adenosyl-L-methionine <=> S-Adenosylmethioninamine. S-Adenosyl-L-methionine + H+ <=> S-Adenosylmethioninamine + CO2 (R00178, EC 4.1.1.50). Catalysed by S-adenosylmethionine decarboxylase: GXN75_15645.
* 2,3,4,5-Tetrahydrodipicolinate <=> N-Acetyl-L-2-amino-6-oxopimelate. 2,3,4,5-Tetrahydrodipicolinate + Acetyl-CoA + H2O <=> N-Acetyl-L-2-amino-6-oxopimelate + CoA (R04364, EC 2.3.1.89). Catalysed by tetrahydrodipicolinate N-acetyltransferase: dapD (GXN75_03695).
* L-Arginine <=> Urea + L-Ornithine. L-Arginine + H2O <=> L-Ornithine + Urea (R00551, EC 3.5.3.1). Catalysed by arginase: rocF (GXN75_01595).
* L-Arginine <=> Agmatine. L-Arginine <=> Agmatine + CO2 (R00566, EC 4.1.1.19). Catalysed by arginine decarboxylase: GXN75_11380.
* Agmatine <=> Putrescine. Agmatine + H2O <=> Putrescine + Urea (R01157, EC 3.5.3.11). Catalysed by agmatinase: speB (GXN75_17155).
* Propanoyl-CoA <=> (S)-Methylmalonyl-CoA. ATP + Propanoyl-CoA + HCO3- <=> ADP + Orthophosphate + (S)-Methylmalonyl-CoA (R01859, EC 6.4.1.3). Catalysed by propionyl-CoA carboxylase beta subunit: GXN75_08195.
* Prephenate <=> 3-(4-Hydroxyphenyl)pyruvate. Prephenate + NAD+ <=> 3-(4-Hydroxyphenyl)pyruvate + CO2 + NADH + H+ (R01728, EC 1.3.1.12). Catalysed by prephenate dehydrogenase: GXN75_08675.
* Isocitrate <=> 2-Oxoglutarate. Isocitrate + NAD+ <=> 2-Oxoglutarate + CO2 + NADH + H+ (R00709, EC 1.1.1.41). Catalysed by isocitrate dehydrogenase (NAD+): GXN75_14365.
* Isocitrate <=> Oxalosuccinate. Isocitrate + NADP+ <=> Oxalosuccinate + NADPH + H+ (R01899, EC 1.1.1.42). Catalysed by isocitrate dehydrogenase: icd (GXN75_06290).
* Oxalosuccinate <=> 2-Oxoglutarate. Oxalosuccinate <=> 2-Oxoglutarate + CO2 (R00268, EC 1.1.1.42). Catalysed by isocitrate dehydrogenase: icd.
* (S)-Malate <=> Fumarate. (S)-Malate <=> Fumarate + H2O (R01082, EC 4.2.1.2). Catalysed by fumarate hydratase, class I: GXN75_06965; fumarate hydratase, class II: GXN75_15115.
* D-Glucose 1-phosphate <=> alpha-D-Glucose 6-phosphate (R00959, EC 5.4.2.2). Catalysed by phosphoglucomutase: GXN75_15750.
* alpha-D-Glucose 6-phosphate <=> beta-D-Glucose 6-phosphate (R02739, EC 5.3.1.9). Catalysed by glucose-6-phosphate isomerase: GXN75_10885; glucose-6-phosphate isomerase, archaeal: GXN75_05850.
* 6-Phospho-D-gluconate <=> D-Ribulose 5-phosphate. 6-Phospho-D-gluconate + NADP+ <=> D-Ribulose 5-phosphate + CO2 + NADPH + H+ (R01528, EC 1.1.1.44). Catalysed by 6-phosphogluconate dehydrogenase: gnd (GXN75_08980).
* 6-Phospho-D-gluconate <=> D-Ribulose 5-phosphate. 6-Phospho-D-gluconate + NAD+ <=> D-Ribulose 5-phosphate + CO2 + NADH + H+ (R10221, EC 1.1.1.343). Catalysed by 6-phosphogluconate dehydrogenase: gnd.
* alpha-D-Glucose 6-phosphate <=> beta-D-Fructose 6-phosphate (R02740, EC 5.3.1.9). Catalysed by glucose-6-phosphate isomerase: GXN75_10885; glucose-6-phosphate isomerase, archaeal: GXN75_05850.
* alpha-D-Glucose 6-phosphate <=> D-Fructose 6-phosphate (R13199, EC 5.3.1.9). Catalysed by glucose-6-phosphate isomerase: GXN75_10885; glucose-6-phosphate isomerase, archaeal: GXN75_05850.
* D-Glucose 1-phosphate <=> D-Glucose 6-phosphate (R08639, EC 5.4.2.2). Catalysed by phosphoglucomutase: GXN75_15750.
* D-Glucose 6-phosphate <=> D-Glucose. ATP + D-Glucose <=> ADP + D-Glucose 6-phosphate (R00299, EC 2.7.1.2). Catalysed by glucokinase: GXN75_16230.
* D-Gluconic acid <=> 6-Phospho-D-gluconate. ATP + D-Gluconic acid <=> ADP + 6-Phospho-D-gluconate (R01737, EC 2.7.1.12). Catalysed by gluconokinase: gntK (GXN75_08970).
* D-Glucose 6-phosphate <=> D-Fructose 6-phosphate (R00771, EC 5.3.1.9). Catalysed by glucose-6-phosphate isomerase: GXN75_10885; glucose-6-phosphate isomerase, archaeal: GXN75_05850.
* 1D-myo-Inositol 3-phosphate <=> myo-Inositol. 1D-myo-Inositol 3-phosphate + H2O <=> myo-Inositol + Orthophosphate (R01187, EC 3.1.3.25). Catalysed by myo-inositol-1(or 4)-monophosphatase: GXN75_04150.
* Starch <=> Maltose + Dextrin. Starch <=> Dextrin + Maltose (R02112, EC 3.2.1.1, 3.2.1.133). Catalysed by alpha-amylase: GXN75_15445; cyclomaltodextrinase / maltogenic alpha-amylase / neopullulanase: GXN75_11900.
* Maltodextrin <=> Maltose. Maltodextrin + H2O <=> Maltose (R11262, EC 3.2.1.1, 3.2.1.133). Catalysed by alpha-amylase: GXN75_15445; cyclomaltodextrinase / maltogenic alpha-amylase / neopullulanase: GXN75_11900.
* L-Homoserine <=> O-Succinyl-L-homoserine. Succinyl-CoA + L-Homoserine <=> CoA + O-Succinyl-L-homoserine (R01777, EC 2.3.1.46). Catalysed by homoserine O-acetyltransferase/O-succinyltransferase: GXN75_06935.
* O-Succinyl-L-homoserine <=> Succinate + L-Cystathionine. O-Succinyl-L-homoserine + L-Cysteine <=> L-Cystathionine + Succinate (R03260, EC 2.5.1.48). Catalysed by cystathionine gamma-synthase: GXN75_12645, GXN75_13260.
* Succinate <=> Succinyl-CoA. ATP + Succinate + CoA <=> ADP + Orthophosphate + Succinyl-CoA (R00405, EC 6.2.1.5). Catalysed by succinyl-CoA synthetase alpha subunit: sucD (GXN75_09730); succinyl-CoA synthetase beta subunit: sucC (GXN75_09735).
* Succinate <=> Fumarate. Quinone + Succinate <=> Hydroquinone + Fumarate (R02164, EC 1.3.5.1). Catalysed by succinate dehydrogenase flavoprotein subunit: sdhA (GXN75_06945); succinate dehydrogenase iron-sulfur subunit: sdhB (GXN75_06950); succinate dehydrogenase cytochrome b subunit: GXN75_06940.
* L-Threonine <=> Glycine. L-Threonine <=> Glycine + Acetaldehyde (R00751, EC 4.1.2.48). Catalysed by threonine aldolase: GXN75_06665.
* L-Threonine <=> 2-Oxobutanoate. L-Threonine <=> 2-Oxobutanoate + Ammonia (R00996, EC 4.3.1.19). Catalysed by threonine dehydratase: ilvA.
* Penicillin <=> 6-Aminopenicillanate. Penicillin + H2O <=> Carboxylate + 6-Aminopenicillanate (R02170, EC 3.5.1.11). Catalysed by penicillin G amidase: GXN75_09880.
* Penicillin <=> Penicilloic acid. Penicillin + H2O <=> Penicilloic acid (R06363, EC 3.5.2.6). Catalysed by beta-lactamase class A: bla (GXN75_06325).
* Fe-coproporphyrin III <=> Coproporphyrin III. Fe-coproporphyrin III + 2 H+ <=> Coproporphyrin III + Fe2+ (R11329, EC 4.99.1.9). Catalysed by protoporphyrin/coproporphyrin ferrochelatase: hemH.
* Aminofructose 6-phosphate <=> Iminoerythrose 4-phosphate. Aminofructose 6-phosphate + D-Ribose 5-phosphate <=> Iminoerythrose 4-phosphate + Sedoheptulose 7-phosphate (R06590, EC 2.2.1.1). Catalysed by transketolase: GXN75_10225, GXN75_10230, tkt.
* AMP <=> ADP. ATP + AMP <=> 2 ADP (R00127, EC 2.7.4.3). Catalysed by adenylate kinase: GXN75_01400.
* IMP <=> 1-(5'-Phosphoribosyl)-5-formamido-4-imidazolecarboxamide. IMP + H2O <=> 1-(5'-Phosphoribosyl)-5-formamido-4-imidazolecarboxamide (R01127, EC 3.5.4.10). Catalysed by phosphoribosylaminoimidazolecarboxamide formyltransferase / IMP cyclohydrolase: purH (GXN75_02480).
* IMP <=> Xanthosine 5'-phosphate. IMP + NAD+ + H2O <=> Xanthosine 5'-phosphate + NADH + H+ (R01130, EC 1.1.1.205). Catalysed by IMP dehydrogenase: guaB (GXN75_00045).
* Xanthosine 5'-phosphate <=> Xanthine. Xanthosine 5'-phosphate + Diphosphate <=> Xanthine + 5-Phospho-alpha-D-ribose 1-diphosphate (R02142, EC 2.4.2.8). Catalysed by hypoxanthine phosphoribosyltransferase: hpt (GXN75_00765).
* Xanthosine 5'-phosphate <=> Xanthosine. Xanthosine 5'-phosphate + H2O <=> Xanthosine + Orthophosphate (R02719, EC 3.1.3.5). Catalysed by 5'-nucleotidase: GXN75_02720.
* Xanthosine <=> Xanthine. Xanthosine + Orthophosphate <=> Xanthine + alpha-D-Ribose 1-phosphate (R02297, EC 2.4.2.1). Catalysed by purine-nucleoside phosphorylase: GXN75_08275, GXN75_08280.
* L-Asparagine <=> L-Aspartate. L-Asparagine + H2O <=> L-Aspartate + Ammonia (R00485, EC 3.5.1.1). Catalysed by L-asparaginase: GXN75_08500; L-asparaginase / beta-aspartyl-peptidase: GXN75_10050.
* Sulfate <=> Adenylyl sulfate. ATP + Sulfate <=> Diphosphate + Adenylyl sulfate (R00529, EC 2.7.7.4). Catalysed by sulfate adenylyltransferase: sat (GXN75_06210), sat (GXN75_14755).
* L-Asparagine <=> L-Aspartate. ATP + L-Aspartate + L-Glutamine + H2O <=> AMP + Diphosphate + L-Asparagine + L-Glutamate (R00578, EC 6.3.5.4). Catalysed by asparagine synthase (glutamine-hydrolysing): asnB (GXN75_00090).
* Ethanol <=> Acetaldehyde. Ethanol + NAD+ <=> Acetaldehyde + NADH + H+ (R00754, EC 1.1.1.1). Catalysed by S-(hydroxymethyl)glutathione dehydrogenase / alcohol dehydrogenase: GXN75_04700.
* 5-Phosphoribosylamine <=> 5-Phospho-alpha-D-ribose 1-diphosphate. 5-Phosphoribosylamine + Diphosphate + L-Glutamate <=> L-Glutamine + 5-Phospho-alpha-D-ribose 1-diphosphate + H2O (R01072, EC 2.4.2.14). Catalysed by amidophosphoribosyltransferase: GXN75_02465.
* L-Leucine <=> 4-Methyl-2-oxopentanoate. L-Leucine + H2O + NAD+ <=> 4-Methyl-2-oxopentanoate + Ammonia + NADH + H+ (R01088, EC 1.4.1.9). Catalysed by leucine dehydrogenase: GXN75_08095.
* L-Leucine <=> 4-Methyl-2-oxopentanoate. L-Leucine + 2-Oxoglutarate <=> 4-Methyl-2-oxopentanoate + L-Glutamate (R01090, EC 2.6.1.42). Catalysed by branched-chain amino acid aminotransferase: ilvE.
* Butanoyl-CoA <=> Crotonoyl-CoA. Butanoyl-CoA + FAD <=> FADH2 + Crotonoyl-CoA (R01175, EC 1.3.8.1, 1.3.8.7). Catalysed by butyryl-CoA dehydrogenase: GXN75_17040; acyl-CoA dehydrogenase: GXN75_10300.
* alpha-D-Glucose <=> beta-D-Glucose (R01602, EC 5.1.3.3). Catalysed by aldose 1-epimerase: GXN75_15915.
* beta-D-Glucose <=> beta-D-Glucose 6-phosphate. ATP + beta-D-Glucose <=> ADP + beta-D-Glucose 6-phosphate (R01600, EC 2.7.1.2). Catalysed by glucokinase: GXN75_16230.
* Apo-[acyl-carrier protein] <=> Acyl-carrier protein. CoA + Apo-[acyl-carrier protein] <=> Adenosine 3',5'-bisphosphate + Acyl-carrier protein (R01625, EC 2.7.8.7). Catalysed by holo-[acyl-carrier protein] synthase: acpS (GXN75_01805).
* alpha-D-Glucose <=> alpha-D-Glucose 6-phosphate. ATP + alpha-D-Glucose <=> ADP + alpha-D-Glucose 6-phosphate (R01786, EC 2.7.1.2). Catalysed by glucokinase: GXN75_16230.
* N-Acetylornithine <=> N-Acetyl-L-glutamate 5-semialdehyde. N-Acetylornithine + 2-Oxoglutarate <=> N-Acetyl-L-glutamate 5-semialdehyde + L-Glutamate (R02283, EC 2.6.1.11). Catalysed by acetylornithine/N-succinyldiaminopimelate aminotransferase: GXN75_03690, GXN75_16475.
* N6-Acetyl-LL-2,6-diaminoheptanedioate <=> LL-2,6-Diaminoheptanedioate. N6-Acetyl-LL-2,6-diaminoheptanedioate + H2O <=> Acetate + LL-2,6-Diaminoheptanedioate (R02733, EC 3.5.1.47). Catalysed by N-acetyldiaminopimelate deacetylase: GXN75_03685.
* (S)-3-Hydroxybutanoyl-CoA <=> Crotonoyl-CoA. (S)-3-Hydroxybutanoyl-CoA <=> Crotonoyl-CoA + H2O (R03026, EC 4.2.1.150, 4.2.1.17). Catalysed by enoyl-CoA hydratase: GXN75_03345; short-chain-enoyl-CoA hydratase: GXN75_10280, GXN75_11215, GXN75_16550.
* (S)-2-Methylbutanoyl-CoA <=> 2-Methylbut-2-enoyl-CoA. (S)-2-Methylbutanoyl-CoA + Acceptor <=> 2-Methylbut-2-enoyl-CoA + Reduced acceptor (R03172, EC 1.3.8.1, 1.3.8.7). Catalysed by butyryl-CoA dehydrogenase: GXN75_17040; acyl-CoA dehydrogenase: GXN75_10300.
* Links (S)-2-Methylbutanoyl-CoA and CoA. (S)-2-Methylbutanoyl-CoA + Enzyme N6-(dihydrolipoyl)lysine <=> CoA + [Dihydrolipoyllysine-residue (2-methylpropanoyl)transferase] S-(2-methylbutanoyl)dihydrolipoyllysine (R03174, EC 2.3.1.168). Catalysed by 2-oxoisovalerate dehydrogenase E2 component (dihydrolipoyl transacylase): GXN75_03370, GXN75_08115.
* 5-Phosphoribosylamine <=> 5'-Phosphoribosylglycinamide. ATP + 5-Phosphoribosylamine + Glycine <=> ADP + Orthophosphate + 5'-Phosphoribosylglycinamide (R04144, EC 6.3.4.13). Catalysed by phosphoribosylamine---glycine ligase: purD (GXN75_02490).
* 5'-Phosphoribosylglycinamide <=> 5'-Phosphoribosyl-N-formylglycinamide. 10-Formyltetrahydrofolate + 5'-Phosphoribosylglycinamide <=> Tetrahydrofolate + 5'-Phosphoribosyl-N-formylglycinamide (R04325, EC 2.1.2.2). Catalysed by phosphoribosylglycinamide formyltransferase 1: purN (GXN75_02475).
* 5'-Phosphoribosyl-N-formylglycinamide <=> 2-(Formamido)-N1-(5'-phosphoribosyl)acetamidine. ATP + 5'-Phosphoribosyl-N-formylglycinamide + L-Glutamine + H2O <=> ADP + Orthophosphate + 2-(Formamido)-N1-(5'-phosphoribosyl)acetamidine + L-Glutamate (R04463, EC 6.3.5.3). Catalysed by phosphoribosylformylglycinamidine synthase subunit PurS: purS (GXN75_02450); phosphoribosylformylglycinamidine synthase subunit PurQ / glutaminase: purQ; phosphoribosylformylglycinamidine synthase subunit PurL: purL (GXN75_02460).
* 2-(Formamido)-N1-(5'-phosphoribosyl)acetamidine <=> Aminoimidazole ribotide. ATP + 2-(Formamido)-N1-(5'-phosphoribosyl)acetamidine <=> ADP + Orthophosphate + Aminoimidazole ribotide (R04208, EC 6.3.3.1). Catalysed by phosphoribosylformylglycinamidine cyclo-ligase: GXN75_02470.
* Aminoimidazole ribotide <=> 5-Carboxyamino-1-(5-phospho-D-ribosyl)imidazole. ATP + Aminoimidazole ribotide + HCO3- <=> ADP + Orthophosphate + 5-Carboxyamino-1-(5-phospho-D-ribosyl)imidazole (R07404, EC 6.3.4.18). Catalysed by 5-(carboxyamino)imidazole ribonucleotide synthase: purK (GXN75_02435).
* 5-Carboxyamino-1-(5-phospho-D-ribosyl)imidazole <=> 1-(5-Phospho-D-ribosyl)-5-amino-4-imidazolecarboxylate (R07405, EC 5.4.99.18). Catalysed by 5-(carboxyamino)imidazole ribonucleotide mutase: purE (GXN75_02430).
* 1-(5-Phospho-D-ribosyl)-5-amino-4-imidazolecarboxylate <=> 1-(5'-Phosphoribosyl)-5-amino-4-(N-succinocarboxamide)-imidazole. ATP + 1-(5-Phospho-D-ribosyl)-5-amino-4-imidazolecarboxylate + L-Aspartate <=> ADP + Orthophosphate + 1-(5'-Phosphoribosyl)-5-amino-4-(N-succinocarboxamide)-imidazole (R04591, EC 6.3.2.6). Catalysed by phosphoribosylaminoimidazole-succinocarboxamide synthase: GXN75_02445.
* 1-(5'-Phosphoribosyl)-5-amino-4-(N-succinocarboxamide)-imidazole <=> 1-(5'-Phosphoribosyl)-5-amino-4-imidazolecarboxamide. 1-(5'-Phosphoribosyl)-5-amino-4-(N-succinocarboxamide)-imidazole <=> Fumarate + 1-(5'-Phosphoribosyl)-5-amino-4-imidazolecarboxamide (R04559, EC 4.3.2.2). Catalysed by adenylosuccinate lyase: purB (GXN75_02440).
* 1-(5'-Phosphoribosyl)-5-amino-4-imidazolecarboxamide <=> 1-(5'-Phosphoribosyl)-5-formamido-4-imidazolecarboxamide. 10-Formyltetrahydrofolate + 1-(5'-Phosphoribosyl)-5-amino-4-imidazolecarboxamide <=> Tetrahydrofolate + 1-(5'-Phosphoribosyl)-5-formamido-4-imidazolecarboxamide (R04560, EC 2.1.2.3). Catalysed by phosphoribosylaminoimidazolecarboxamide formyltransferase / IMP cyclohydrolase: purH.
* (2S,3S)-3-Hydroxy-2-methylbutanoyl-CoA <=> 2-Methylbut-2-enoyl-CoA. (2S,3S)-3-Hydroxy-2-methylbutanoyl-CoA <=> 2-Methylbut-2-enoyl-CoA + H2O (R04204, EC 4.2.1.17). Catalysed by enoyl-CoA hydratase: GXN75_03345.
* 2-Octaprenyl-6-methoxy-1,4-benzoquinone <=> 2-Octaprenyl-3-methyl-6-methoxy-1,4-benzoquinone. 2-Octaprenyl-6-methoxy-1,4-benzoquinone + S-Adenosyl-L-methionine <=> 2-Octaprenyl-3-methyl-6-methoxy-1,4-benzoquinone + S-Adenosyl-L-homocysteine (R04990). Catalysed by demethylmenaquinone methyltransferase / 2-methoxy-6-polyprenyl-1,4-benzoquinol methylase: GXN75_08605.
* D-Fructose <=> D-Fructose 6-phosphate. ATP + D-Fructose <=> ADP + D-Fructose 6-phosphate (R00760, EC 2.7.1.4). Catalysed by fructokinase: GXN75_09760.
* Sucrose <=> D-Fructose. Sucrose + H2O <=> D-Fructose + D-Glucose (R00801, EC 3.2.1.26). Catalysed by beta-fructofuranosidase: GXN75_09765.
* (S)-3-Methyl-2-oxopentanoic acid + Enzyme N6-(lipoyl)lysine <=> [Dihydrolipoyllysine-residue (2-methylpropanoyl)transferase] S-(2-methylbutanoyl)dihydrolipoyllysine + CO2 (R04225, EC 1.2.4.4). Catalysed by 2-oxoisovalerate dehydrogenase E1 component subunit alpha: pdhA (GXN75_03360), GXN75_08105; 2-oxoisovalerate dehydrogenase E1 component subunit beta: GXN75_03365, GXN75_08110.
* Enzyme N6-(dihydrolipoyl)lysine + NAD+ <=> Enzyme N6-(lipoyl)lysine + NADH + H+ (R07618, EC 1.8.1.4). Catalysed by dihydrolipoyl dehydrogenase: lpdA.
* Sinigrin-6-phosphate + H2O <=> Allyl isothiocyanate + Sulfate + D-Glucose 6-phosphate (R13792, EC 3.2.1.86). Catalysed by 6-phospho-beta-glucosidase: GXN75_15850.

Other genes on the map:
* GXN75_12285: pyruvate, phosphate dikinase [K01006; EC 2.7.9.1]
* plsX (GXN75_10585): phosphate acyltransferase PlsX [K03621; EC 2.3.1.274]
* GXN75_07465: hypothetical protein [K12251; EC 3.5.1.53]

The pathway described above: Biosynthesis of secondary metabolites - Kroppenstedtia eburnea
KEGG pathway keb01110

Modules complete in this genome:
* Valine/isoleucine biosynthesis, pyruvate => valine / 2-oxobutanoate => isoleucine (M00019)
* Cysteine biosynthesis, serine => cysteine (M00021)
* Shikimate pathway, phosphoenolpyruvate + erythrose-4P => chorismate (M00022)
* C10-C20 isoprenoid biosynthesis, bacteria (M00364)
* Glyoxylate cycle (M00012)
* Menaquinone biosynthesis, chorismate (+ polyprenyl-PP) => menaquinol (M00116)
* Pantothenate biosynthesis, valine/L-aspartate => pantothenate (M00119)
* Threonine biosynthesis, aspartate => homoserine => threonine (M00018)
* C5 isoprenoid biosynthesis, non-mevalonate pathway (M00096)
* Leucine biosynthesis, 2-oxoisovalerate => 2-oxoisocaproate (M00432)
